One subsystem of Path2Models BMID000000141344, a genome-scale metabolic model of Thermobaculum terrenum (strain ATCC BAA-798 / YNP1): 4 reactions and 6 genes.
The model assigns no subsystems; reactions are grouped by the KEGG pathway of their KEGG reaction, so a group may be only a fragment of its pathway. Arrows are two-way because the pipeline did not curate directions.

1. L-glutamate:NAD+ oxidoreductase (deaminating), EC 1.4.1.2, 1.4.1.3, 1.4.1.4
   H2O + NAD(+) + L-glutamate <=> H(+) + NADH(2-) + NH4(+) + 2-oxoglutarate  (intracellular)
   Genes: Tter_0805 or Tter_0256 or Tter_0473

2. (5-L-glutamyl)-peptide:taurine 5-glutamyltransferase, EC 2.3.2.2
   taurine + (5-L-Glutamyl)-peptide <=> a peptide + 5-Glutamyl-taurine  (intracellular)
   Genes: Tter_0464

3. ATP:acetate phosphotransferase, EC 2.7.2.1, 2.7.2.15
   acetyl phosphate(2-) + ADP <=> acetate + ATP  (intracellular)
   Genes: Tter_2544 or MetaCyc_GHMJ_2605_MONOMER

4. acetyl-CoA:phosphate acetyltransferase, EC 2.3.1.8
   CoA + acetyl phosphate(2-) <=> acetyl-CoA(4-) + phosphate  (intracellular)

Genes: Tter_0805, Tter_0256, Tter_0473, Tter_0464, Tter_2544, MetaCyc_GHMJ_2605_MONOMER

Subsystem: Taurine and hypotaurine metabolism